A KEGG organism pathway
Organism: Lonsdalea populi (Prokaryotes > Bacteria > Enterobacteria > Lonsdalea) (part 2 of 3)
Derived from the reference map by orthology, which does not show that the pathway is active here.

[Reaction sequence 15]
1. Chorismate <=> Prephenate (R01715, EC 5.4.99.5). Catalysed by chorismate mutase: I6N93_14885; chorismate mutase / prephenate dehydratase: pheA (I6N93_13190); chorismate mutase / prephenate dehydrogenase: tyrA (I6N93_13195).
2. Prephenate <=> Phenylpyruvate. Prephenate <=> Phenylpyruvate + H2O + CO2 (R01373, EC 4.2.1.51, 4.2.1.91). Catalysed by cyclohexadienyl dehydratase: I6N93_02645; chorismate mutase / prephenate dehydratase: pheA.
3. Phenylpyruvate <=> L-Phenylalanine. L-Phenylalanine + 2-Oxoglutarate <=> Phenylpyruvate + L-Glutamate (R00694, EC 2.6.1.1, 2.6.1.57, 2.6.1.9). Catalysed by aspartate aminotransferase: I6N93_06195, I6N93_17065; aspartate aminotransferase: I6N93_06805; histidinol-phosphate aminotransferase: hisC; aromatic-amino-acid transaminase: I6N93_02630.

[Reaction sequence 16 (genes listed for only part of it)]
1. Dimethylallyl diphosphate + Isopentenyl diphosphate <=> Geranyl diphosphate. Dimethylallyl diphosphate + Isopentenyl diphosphate <=> Diphosphate + Geranyl diphosphate (R01658, EC 2.5.1.1). Catalysed by farnesyl diphosphate synthase: ispA (I6N93_04685).
2. Geranyl diphosphate + Isopentenyl diphosphate <=> trans,trans-Farnesyl diphosphate. Geranyl diphosphate + Isopentenyl diphosphate <=> Diphosphate + trans,trans-Farnesyl diphosphate (R02003, EC 2.5.1.10). Catalysed by farnesyl diphosphate synthase: ispA.
3. trans,trans-Farnesyl diphosphate + Isopentenyl diphosphate <=> Geranylgeranyl diphosphate. Reaction R02061. No gene is listed for this step.

[Reaction sequence 17]
1. Chorismate <=> Isochorismate (R01717, EC 5.4.4.2). Catalysed by isochorismate synthase: I6N93_11285, I6N93_13400.
2. Isochorismate <=> 2-Succinyl-5-enolpyruvyl-6-hydroxy-3-cyclohexene-1-carboxylate. Isochorismate + 2-Oxoglutarate <=> 2-Succinyl-5-enolpyruvyl-6-hydroxy-3-cyclohexene-1-carboxylate + CO2 (R08165, EC 2.2.1.9). Catalysed by 2-succinyl-5-enolpyruvyl-6-hydroxy-3-cyclohexene-1-carboxylate synthase: menD (I6N93_05030).
3. 2-Succinyl-5-enolpyruvyl-6-hydroxy-3-cyclohexene-1-carboxylate <=> (1R,6R)-6-Hydroxy-2-succinylcyclohexa-2,4-diene-1-carboxylate. 2-Succinyl-5-enolpyruvyl-6-hydroxy-3-cyclohexene-1-carboxylate <=> (1R,6R)-6-Hydroxy-2-succinylcyclohexa-2,4-diene-1-carboxylate + Pyruvate (R08166, EC 4.2.99.20). Catalysed by 2-succinyl-6-hydroxy-2,4-cyclohexadiene-1-carboxylate synthase: menH (I6N93_05035).
4. (1R,6R)-6-Hydroxy-2-succinylcyclohexa-2,4-diene-1-carboxylate <=> 2-Succinylbenzoate. 2-Succinylbenzoate + H2O <=> (1R,6R)-6-Hydroxy-2-succinylcyclohexa-2,4-diene-1-carboxylate (R04031, EC 4.2.1.113). Catalysed by o-succinylbenzoate synthase: menC (I6N93_05045).
5. 2-Succinylbenzoate <=> 2-Succinylbenzoyl-CoA. ATP + 2-Succinylbenzoate + CoA <=> AMP + Diphosphate + 2-Succinylbenzoyl-CoA (R04030, EC 6.2.1.26). Catalysed by o-succinylbenzoate---CoA ligase: menE (I6N93_05050).
6. 2-Succinylbenzoyl-CoA <=> 1,4-Dihydroxy-2-naphthoyl-CoA. 2-Succinylbenzoyl-CoA <=> 1,4-Dihydroxy-2-naphthoyl-CoA + H2O (R07263, EC 4.1.3.36). Catalysed by naphthoate synthase: menB (I6N93_05040).
7. 1,4-Dihydroxy-2-naphthoyl-CoA <=> 1,4-Dihydroxy-2-naphthoate. 1,4-Dihydroxy-2-naphthoyl-CoA + H2O <=> 1,4-Dihydroxy-2-naphthoate + CoA (R07262, EC 3.1.2.28). Catalysed by 1,4-dihydroxy-2-naphthoyl-CoA hydrolase: I6N93_06930, I6N93_11305.
8. 1,4-Dihydroxy-2-naphthoate + all-trans-Polyprenyl diphosphate <=> Demethylmenaquinol. all-trans-Polyprenyl diphosphate + 1,4-Dihydroxy-2-naphthoate <=> Demethylmenaquinol + Diphosphate + CO2 (R10757, EC 2.5.1.74). Catalysed by 1,4-dihydroxy-2-naphthoate polyprenyltransferase: I6N93_16175.
9. Demethylmenaquinol <=> Menaquinol. Demethylmenaquinol + S-Adenosyl-L-methionine <=> Menaquinol + S-Adenosyl-L-homocysteine (R09736, EC 2.1.1.163). Catalysed by demethylmenaquinone methyltransferase / 2-methoxy-6-polyprenyl-1,4-benzoquinol methylase: ubiE.

[Reaction sequence 18 (genes listed for only part of it)]
1. L-Aspartate <=> 4-Phospho-L-aspartate. Reaction R00480 (lysC, thrA, I6N93_16130), as in step 1 of reaction sequence 11.
2. 4-Phospho-L-aspartate <=> L-Aspartate 4-semialdehyde. Reaction R02291 (asd), as in step 2 of reaction sequence 11.
3. L-Aspartate 4-semialdehyde <=> (2S,4S)-4-Hydroxy-2,3,4,5-tetrahydrodipicolinate. L-Aspartate 4-semialdehyde + Pyruvate <=> (2S,4S)-4-Hydroxy-2,3,4,5-tetrahydrodipicolinate + H2O (R10147, EC 4.3.3.7). Catalysed by 4-hydroxy-tetrahydrodipicolinate synthase: dapA (I6N93_05170).
4. (2S,4S)-4-Hydroxy-2,3,4,5-tetrahydrodipicolinate <=> 2,3,4,5-Tetrahydrodipicolinate. 2,3,4,5-Tetrahydrodipicolinate + NAD+ + H2O <=> (2S,4S)-4-Hydroxy-2,3,4,5-tetrahydrodipicolinate + NADH + H+ (R04198, EC 1.17.1.8). Catalysed by 4-hydroxy-tetrahydrodipicolinate reductase: dapB (I6N93_02185). Alternatively: 2,3,4,5-Tetrahydrodipicolinate + NADP+ + H2O <=> (2S,4S)-4-Hydroxy-2,3,4,5-tetrahydrodipicolinate + NADPH + H+ (R04199, EC 1.17.1.8). Catalysed by 4-hydroxy-tetrahydrodipicolinate reductase: dapB.
5. 2,3,4,5-Tetrahydrodipicolinate <=> LL-2,6-Diaminoheptanedioate. Reaction R07613. No gene is listed for this step.
6. LL-2,6-Diaminoheptanedioate <=> meso-2,6-Diaminoheptanedioate (R02735, EC 5.1.1.7). Catalysed by diaminopimelate epimerase: dapF (I6N93_01040).
7. meso-2,6-Diaminoheptanedioate <=> L-Lysine. meso-2,6-Diaminoheptanedioate <=> L-Lysine + CO2 (R00451, EC 4.1.1.20). Catalysed by diaminopimelate decarboxylase: lysA (I6N93_02690), lysA (I6N93_03700).

[Reaction sequence 19 (genes listed for only part of it)]
1. Ammonia <=> L-Glutamine. ATP + L-Glutamate + Ammonia <=> ADP + Orthophosphate + L-Glutamine (R00253, EC 6.3.1.2). Catalysed by glutamine synthetase: glnA (I6N93_16665).
2. L-Glutamine <=> Carbamoyl phosphate. 2 ATP + L-Glutamine + HCO3- + H2O <=> 2 ADP + Orthophosphate + L-Glutamate + Carbamoyl phosphate (R00575, EC 6.3.5.5). Catalysed by carbamoyl-phosphate synthase large subunit: carB (I6N93_02195); carbamoyl-phosphate synthase small subunit: carA (I6N93_02190).
3. Carbamoyl phosphate <=> L-Citrulline. Carbamoyl phosphate + L-Ornithine <=> Orthophosphate + L-Citrulline (R01398, EC 2.1.3.3). Catalysed by ornithine carbamoyltransferase: argF (I6N93_15230).
4. L-Citrulline <=> N-(L-Arginino)succinate. ATP + L-Citrulline + L-Aspartate <=> AMP + Diphosphate + N-(L-Arginino)succinate (R01954, EC 6.3.4.5). Catalysed by argininosuccinate synthase: argG (I6N93_00265).
5. N-(L-Arginino)succinate <=> L-Arginine. N-(L-Arginino)succinate <=> Fumarate + L-Arginine (R01086, EC 4.3.2.1). Catalysed by argininosuccinate lyase: argH (I6N93_00685).
6. L-Arginine <=> CO2 + Ammonia. Reaction R13308. No gene is listed for this step.

[Reaction sequence 20 (genes listed for only part of it)]
1. Acetyl-CoA + Oxaloacetate <=> Citrate. Citrate + CoA <=> Acetyl-CoA + H2O + Oxaloacetate (R00351, EC 2.3.3.1). Catalysed by citrate synthase: I6N93_01185, I6N93_05515.
2. Citrate <=> cis-Aconitate. Citrate <=> cis-Aconitate + H2O (R01325, EC 4.2.1.3). Catalysed by aconitate hydratase 2 / 2-methylisocitrate dehydratase: acnB (I6N93_02575).
3. cis-Aconitate <=> Isocitrate. Isocitrate <=> cis-Aconitate + H2O (R01900, EC 4.2.1.3). Catalysed by aconitate hydratase 2 / 2-methylisocitrate dehydratase: acnB.
4. Isocitrate <=> Glyoxylate. Reaction R00479. No gene is listed for this step.
5. Acetyl-CoA + Glyoxylate => (S)-Malate. Reaction R00472 or R00473 then R10612. No gene is listed for this step.
6. (S)-Malate <=> Oxaloacetate. (S)-Malate + NAD+ <=> Oxaloacetate + NADH + H+ (R00342, EC 1.1.1.37). Catalysed by malate dehydrogenase: mdh (I6N93_14105).

[Further reactions]
* trans-Anhydromevalonate 5-phosphate <=> Isopentenyl phosphate. trans-Anhydromevalonate 5-phosphate <=> Isopentenyl phosphate + CO2 (R12895, EC 4.1.1.126). Catalysed by flavin prenyltransferase: I6N93_11075.
* 2-Phosphoglycolate <=> Glycolate. 2-Phosphoglycolate + H2O <=> Glycolate + Orthophosphate (R01334, EC 3.1.3.18). Catalysed by phosphoglycolate phosphatase: I6N93_01300.
* Hydrogen peroxide <=> Oxygen. 2 Hydrogen peroxide <=> Oxygen + 2 H2O (R00009, EC 1.11.1.6). Catalysed by catalase: katA (I6N93_05055), I6N93_13360, katE (I6N93_13385).
* Glycine <=> L-Serine. 5,10-Methylenetetrahydrofolate + Glycine + H2O <=> Tetrahydrofolate + L-Serine (R00945, EC 2.1.2.1). Catalysed by glycine hydroxymethyltransferase: I6N93_11900.
* Hydroxypyruvate <=> D-Glycerate. D-Glycerate + NAD+ <=> Hydroxypyruvate + NADH + H+ (R01388, EC 1.1.1.81). Catalysed by glyoxylate/hydroxypyruvate/2-ketogluconate reductase: ghrB (I6N93_00190).
* Hydroxypyruvate <=> D-Glycerate. D-Glycerate + NADP+ <=> Hydroxypyruvate + NADPH + H+ (R01392, EC 1.1.1.79, 1.1.1.81). Catalysed by glyoxylate/hydroxypyruvate/2-ketogluconate reductase: ghrB.
* Glycine <=> Ammonia. Glycine + Tetrahydrofolate + NAD+ <=> 5,10-Methylenetetrahydrofolate + Ammonia + CO2 + NADH + H+ (R01221, EC 1.4.1.27). Catalysed by glycine cleavage system P protein (glycine dehydrogenase): gcvP (I6N93_13805); dihydrolipoyl dehydrogenase: lpdA (I6N93_02555); glycine cleavage system T protein (aminomethyltransferase): gcvT (I6N93_13815); glycine cleavage system H protein: gcvH (I6N93_13810).
* 3,4-Dihydroxy-L-phenylalanine <=> 4,5-seco-Dopa. 3,4-Dihydroxy-L-phenylalanine + Oxygen <=> 4,5-seco-Dopa (R08836, EC 1.13.11.-). Catalysed by 4,5-DOPA dioxygenase extradiol: ygiD (I6N93_15440).
* D-Fructose 6-phosphate <=> D-Mannose 6-phosphate. D-Mannose 6-phosphate <=> D-Fructose 6-phosphate (R00772, EC 5.3.1.8). Catalysed by mannose-6-phosphate isomerase: manA (I6N93_07715).
* D-Mannose 6-phosphate <=> D-Mannose 1-phosphate (R01818, EC 5.4.2.8). Catalysed by phosphomannomutase: cpsG (I6N93_05805), cpsG (I6N93_13590).
* D-Mannose 1-phosphate <=> GDP-mannose. GTP + D-Mannose 1-phosphate <=> Diphosphate + GDP-mannose (R00885, EC 2.7.7.13). Catalysed by mannose-1-phosphate guanylyltransferase: I6N93_05800, I6N93_13595.
* Anthraniloyl-CoA <=> 2-Methylquinolin-4-ol. Anthraniloyl-CoA + 2 Malonyl-CoA <=> 2-Methylquinolin-4-ol + 3 CO2 + 3 CoA (R12049, EC 2.3.1.-). Catalysed by acyl carrier protein: I6N93_03680, acpP (I6N93_06665), I6N93_16905, I6N93_16910.
* Indoleglycerol phosphate <=> Indole. Indoleglycerol phosphate <=> Indole + D-Glyceraldehyde 3-phosphate (R02340, EC 4.2.1.20). Catalysed by tryptophan synthase alpha chain: trpA; tryptophan synthase beta chain: trpB.
* L-Methionine <=> S-Adenosyl-L-methionine. Orthophosphate + Diphosphate + S-Adenosyl-L-methionine <=> ATP + L-Methionine + H2O (R00177, EC 2.5.1.6). Catalysed by S-adenosylmethionine synthetase: metK (I6N93_01955).
* L-4-Hydroxyphenylglycine + L-Arginine + L-Serine <=> Nocardicin G. 5 ATP + 3 L-4-Hydroxyphenylglycine + L-Arginine + L-Serine + H2O <=> 5 AMP + 5 Diphosphate + Nocardicin G + L-4-Hydroxyphenylglycyl-L-arginine (R10880). Catalysed by MbtH protein: I6N93_11270.
* 2-[(2-Aminoethylcarbamoyl)methyl]-2-hydroxybutanedioate <=> 2-[(L-Alanin-3-ylcarbamoyl)methyl]-3-(2-aminoethylcarbamoyl)-2-hydroxypropanoate. ATP + 2-[(2-Aminoethylcarbamoyl)methyl]-2-hydroxybutanedioate + L-2,3-Diaminopropanoate <=> AMP + Diphosphate + 2-[(L-Alanin-3-ylcarbamoyl)methyl]-3-(2-aminoethylcarbamoyl)-2-hydroxypropanoate (R12311, EC 6.3.2.55). Catalysed by 2-[(L-alanin-3-ylcarbamoyl)methyl]-3-(2-aminoethylcarbamoyl)-2-hydroxypropanoate/diaminobutyryl-citryl-ethanolamine synthase: I6N93_10210.
* 2-[(L-Alanin-3-ylcarbamoyl)methyl]-3-(2-aminoethylcarbamoyl)-2-hydroxypropanoate <=> Staphyloferrin B. ATP + 2-[(L-Alanin-3-ylcarbamoyl)methyl]-3-(2-aminoethylcarbamoyl)-2-hydroxypropanoate + 2-Oxoglutarate <=> AMP + Diphosphate + Staphyloferrin B (R12312, EC 6.3.2.56). Catalysed by staphyloferrin B/achromobactin synthase: I6N93_10200.
* Phosphoenolpyruvate <=> 3-Phosphonopyruvate (R00661, EC 5.4.2.9). Catalysed by phosphoenolpyruvate phosphomutase: aepX (I6N93_15650).
* 3-Phosphonopyruvate <=> Phosphonoacetaldehyde. 3-Phosphonopyruvate <=> Phosphonoacetaldehyde + CO2 (R04053, EC 4.1.1.82). Catalysed by phosphonopyruvate decarboxylase: aepY (I6N93_15655).
* L-Serine <=> O-Acetyl-L-serine. L-Serine + Acetyl-CoA <=> O-Acetyl-L-serine + CoA (R00586, EC 2.3.1.30). Catalysed by serine O-acetyltransferase: cysE (I6N93_00615).
* L-Lysine <=> N6-Hydroxy-L-lysine. L-Lysine + Oxygen + NADPH + H+ <=> N6-Hydroxy-L-lysine + NADP+ + H2O (R00448, EC 1.14.13.59). Catalysed by lysine N6-hydroxylase: I6N93_03520.
* Prephenate <=> L-Arogenate. Oxaloacetate + L-Arogenate <=> L-Aspartate + Prephenate (R01731, EC 2.6.1.57). Catalysed by aromatic-amino-acid transaminase: I6N93_02630.
* L-Arogenate <=> L-Phenylalanine. L-Arogenate <=> L-Phenylalanine + H2O + CO2 (R00691, EC 4.2.1.51, 4.2.1.91). Catalysed by cyclohexadienyl dehydratase: I6N93_02645; chorismate mutase / prephenate dehydratase: pheA.
* L-Glutamate + L-Cysteine => gamma-L-Glutamyl-L-cysteine. ATP + L-Glutamate + L-Cysteine <=> ADP + Orthophosphate + gamma-L-Glutamyl-L-cysteine (R00894, EC 6.3.2.2). Catalysed by glutamate---cysteine ligase: I6N93_13285.
* trans,trans-Farnesyl diphosphate <=> di-trans,poly-cis-Undecaprenyl diphosphate. trans,trans-Farnesyl diphosphate + 8 Isopentenyl diphosphate <=> di-trans,poly-cis-Undecaprenyl diphosphate + 8 Diphosphate (R06447, EC 2.5.1.31). Catalysed by undecaprenyl diphosphate synthase: ispU (I6N93_04415).
* trans,trans-Farnesyl diphosphate <=> all-trans-Octaprenyl diphosphate. trans,trans-Farnesyl diphosphate + 5 Isopentenyl diphosphate <=> all-trans-Octaprenyl diphosphate + 5 Diphosphate (R09248, EC 2.5.1.90). Catalysed by octaprenyl-diphosphate synthase: ispB (I6N93_14085).
* Acyl-carrier protein + Malonyl-CoA <=> Malonyl-[acyl-carrier protein]. Malonyl-CoA + Acyl-carrier protein <=> CoA + Malonyl-[acyl-carrier protein] (R01626, EC 2.3.1.39). Catalysed by [acyl-carrier-protein] S-malonyltransferase: fabD (I6N93_06655).
* Acetyl-CoA <=> Malonyl-CoA. ATP + Acetyl-CoA + HCO3- <=> ADP + Orthophosphate + Malonyl-CoA (R00742, EC 6.4.1.2). Catalysed by acetyl-CoA carboxylase, biotin carboxylase subunit: I6N93_09970, accC (I6N93_15810); acetyl-CoA carboxylase carboxyl transferase subunit alpha: accA (I6N93_04470); acetyl-CoA carboxylase carboxyl transferase subunit beta: accD (I6N93_11100); acetyl-CoA carboxylase biotin carboxyl carrier protein: I6N93_09975, accB (I6N93_15805).
* cis-beta-D-Glucosyl-2-hydroxycinnamate <=> cis-2-Hydroxycinnamate. cis-beta-D-Glucosyl-2-hydroxycinnamate + H2O <=> cis-2-Hydroxycinnamate + D-Glucose (R04998, EC 3.2.1.21). Catalysed by beta-glucosidase: bglX (I6N93_09705).
* Acetaldehyde <=> Acetate. Acetaldehyde + NADP+ + H2O <=> Acetate + NADPH + H+ (R00711, EC 1.2.1.-). Catalysed by aldehyde dehydrogenase: I6N93_00250.
* Malonyl-CoA <=> Dodecanoyl-[acyl-carrier protein]. Malonyl-CoA + Acetyl-CoA <=> Dodecanoyl-[acyl-carrier protein] (R11671). Catalysed by 3-oxoacyl-[acyl-carrier protein] reductase: I6N93_00645, fabG (I6N93_06660), I6N93_10765, fabG (I6N93_16965); enoyl-[acyl-carrier protein] reductase I: fabI (I6N93_07280); [acyl-carrier-protein] S-malonyltransferase: fabD.
* L-Aspartate <=> Oxaloacetate. L-Aspartate + 2-Oxoglutarate <=> Oxaloacetate + L-Glutamate (R00355, EC 2.6.1.1). Catalysed by aspartate aminotransferase: I6N93_06195, I6N93_17065; aspartate aminotransferase: I6N93_06805.
* Oxaloacetate <=> Phosphoenolpyruvate. ATP + Oxaloacetate <=> ADP + Phosphoenolpyruvate + CO2 (R00341, EC 4.1.1.49). Catalysed by phosphoenolpyruvate carboxykinase (ATP): pckA (I6N93_01215).
* Pyruvate <=> Phosphoenolpyruvate. ATP + Pyruvate + H2O <=> AMP + Phosphoenolpyruvate + Orthophosphate (R00199, EC 2.7.9.2). Catalysed by pyruvate, water dikinase: ppsA (I6N93_06910).
* Pyruvate <=> Phosphoenolpyruvate. ATP + Pyruvate <=> ADP + Phosphoenolpyruvate (R00200, EC 2.7.1.40). Catalysed by pyruvate kinase: pykF (I6N93_06980), pyk (I6N93_08740).
* Pyruvate <=> Acetyl-CoA. Pyruvate + CoA + NAD+ <=> Acetyl-CoA + CO2 + NADH + H+ (R00209, EC 1.2.1.104). Catalysed by pyruvate dehydrogenase E1 component: aceE (I6N93_02545); dihydrolipoyl dehydrogenase: lpdA; pyruvate dehydrogenase E2 component (dihydrolipoyllysine-residue acetyltransferase): aceF (I6N93_02550).
* Pyruvate <=> Acetyl-CoA. 2 Reduced ferredoxin + Acetyl-CoA + CO2 + 2 H+ <=> 2 Oxidized ferredoxin + Pyruvate + CoA (R01196, EC 1.2.7.1). Catalysed by pyruvate-ferredoxin/flavodoxin oxidoreductase: nifJ (I6N93_13445).
* 4-Coumarate <=> 4-Hydroxystyrene. 4-Coumarate <=> 4-Hydroxystyrene + CO2 (R02952, EC 4.1.1.102). Catalysed by flavin prenyltransferase: I6N93_11075.
* L-Tyrosine <=> 3-(4-Hydroxyphenyl)pyruvate. L-Tyrosine + 2-Oxoglutarate <=> 3-(4-Hydroxyphenyl)pyruvate + L-Glutamate (R00734, EC 2.6.1.1, 2.6.1.57, 2.6.1.9). Catalysed by aspartate aminotransferase: I6N93_06195, I6N93_17065; aspartate aminotransferase: I6N93_06805; histidinol-phosphate aminotransferase: hisC; aromatic-amino-acid transaminase: I6N93_02630.
* Dimethylallyl diphosphate <=> tRNA containing 6-isopentenyladenosine. Dimethylallyl diphosphate + tRNA adenine <=> Diphosphate + tRNA containing 6-isopentenyladenosine (R01122, EC 2.5.1.75). Catalysed by tRNA dimethylallyltransferase: miaA (I6N93_01875).
* Dimethylallyl diphosphate <=> 1-Hydroxy-2-methyl-2-butenyl 4-diphosphate. Dimethylallyl diphosphate + 2 Oxidized ferredoxin + H2O <=> 1-Hydroxy-2-methyl-2-butenyl 4-diphosphate + 2 Reduced ferredoxin + 2 H+ (R08210, EC 1.17.7.4). Catalysed by 4-hydroxy-3-methylbut-2-en-1-yl diphosphate reductase: ispH.
* Menaquinone <=> Menaquinol. Menaquinone + H+ + NADH <=> Menaquinol + NAD+ (R02964, EC 1.6.5.2). Catalysed by NAD(P)H dehydrogenase (quinone): I6N93_09890; NAD(P)H dehydrogenase (quinone): I6N93_06020.
* Isochorismate <=> (2S,3S)-2,3-Dihydro-2,3-dihydroxybenzoate. Isochorismate + H2O <=> (2S,3S)-2,3-Dihydro-2,3-dihydroxybenzoate + Pyruvate (R03037, EC 3.3.2.1). Catalysed by bifunctional isochorismate lyase / aryl carrier protein: I6N93_11295.
* (2S,3S)-2,3-Dihydro-2,3-dihydroxybenzoate <=> 2,3-Dihydroxybenzoate. (2S,3S)-2,3-Dihydro-2,3-dihydroxybenzoate + NAD+ <=> 2,3-Dihydroxybenzoate + NADH + H+ (R01505, EC 1.3.1.28). Catalysed by 2,3-dihydro-2,3-dihydroxybenzoate dehydrogenase: dhbA (I6N93_11300).
* 2,3-Dihydroxybenzoate <=> Enterochelin. 6 ATP + 3 2,3-Dihydroxybenzoate + 3 L-Serine <=> Enterochelin + 6 AMP + 6 Diphosphate (R07644, EC 6.3.2.14). Catalysed by bifunctional isochorismate lyase / aryl carrier protein: I6N93_11295; enterobactin synthetase component D / holo-[acyl-carrier protein] synthase: I6N93_14780; 2,3-dihydroxybenzoate---[aryl-carrier protein] ligase: I6N93_11290; L-serine---[L-seryl-carrier protein] ligase: I6N93_07020.
* Phylloquinol <=> Phylloquinone. Phylloquinone + NADH + H+ <=> Phylloquinol + NAD+ (R03816, EC 1.6.5.2). Catalysed by NAD(P)H dehydrogenase (quinone): I6N93_09890; NAD(P)H dehydrogenase (quinone): I6N93_06020.
* (S)-2-Acetolactate <=> (R)-Acetoin. (S)-2-Acetolactate <=> (R)-Acetoin + CO2 (R02948, EC 4.1.1.5). Catalysed by acetolactate decarboxylase: budA (I6N93_13825).
* Diacetyl <=> (S)-Acetoin. Diacetyl + NADH + H+ <=> (S)-Acetoin + NAD+ (R09078, EC 1.1.1.304). Catalysed by meso-butanediol dehydrogenase / (S,S)-butanediol dehydrogenase / diacetyl reductase: I6N93_05910, I6N93_13350, I6N93_13355.
* L-Valine <=> 3-Methyl-2-oxobutanoic acid. L-Valine + Pyruvate <=> 3-Methyl-2-oxobutanoic acid + L-Alanine (R01215, EC 2.6.1.66). Catalysed by valine--pyruvate aminotransferase: I6N93_00180; alanine-synthesizing transaminase: I6N93_11000.
* 2-Oxoglutarate <=> Succinyl-CoA. 2-Oxoglutarate + CoA + NAD+ <=> Succinyl-CoA + CO2 + NADH + H+ (R08549, EC 1.2.1.105). Catalysed by 2-oxoglutarate dehydrogenase E1 component: sucA (I6N93_05540); dihydrolipoyl dehydrogenase: lpdA; 2-oxoglutarate dehydrogenase E2 component (dihydrolipoamide succinyltransferase): odhB (I6N93_05545).
* L-Glutamate <=> 2-Oxoglutarate. 2 L-Glutamate + NADP+ <=> L-Glutamine + 2-Oxoglutarate + NADPH + H+ (R00114, EC 1.4.1.13). Catalysed by glutamate synthase (NADPH) large chain: gltB (I6N93_15505); glutamate synthase (NADPH) small chain: I6N93_15510.
* L-Glutamate <=> L-Glutamyl 5-phosphate. ATP + L-Glutamate <=> ADP + L-Glutamyl 5-phosphate (R00239, EC 2.7.2.11). Catalysed by glutamate 5-kinase: proB (I6N93_03455).
* L-Glutamate <=> N-Acetyl-L-glutamate. Acetyl-CoA + L-Glutamate <=> CoA + N-Acetyl-L-glutamate (R00259, EC 2.3.1.1). Catalysed by amino-acid N-acetyltransferase: argA (I6N93_04275).
* N-Acetyl-L-glutamate <=> N-Acetyl-L-glutamate 5-phosphate. ATP + N-Acetyl-L-glutamate <=> ADP + N-Acetyl-L-glutamate 5-phosphate (R02649, EC 2.7.2.8). Catalysed by acetylglutamate kinase: argB (I6N93_00680).
* L-Glutamate + L-Aspartate 4-semialdehyde <=> 2-Oxoglutarate + L-2,4-Diaminobutanoate (R06977, EC 2.6.1.76). Catalysed by diaminobutyrate-2-oxoglutarate transaminase: I6N93_10235.
* Uroporphyrinogen I <=> Coproporphyrinogen I. Uroporphyrinogen I <=> Coproporphyrinogen I + 4 CO2 (R04972, EC 4.1.1.37). Catalysed by uroporphyrinogen decarboxylase: hemE.
* Heme <=> Heme O. Heme + H2O + trans,trans-Farnesyl diphosphate <=> Heme O + Diphosphate (R07411, EC 2.5.1.141). Catalysed by heme o synthase: cyoE (I6N93_04735).
* 3-Phospho-D-glycerate <=> 3-Phospho-D-glyceroyl phosphate. ATP + 3-Phospho-D-glycerate <=> ADP + 3-Phospho-D-glyceroyl phosphate (R01512, EC 2.7.2.3). Catalysed by phosphoglycerate kinase: pgk (I6N93_01980).
* 3-Phospho-D-glycerate <=> 3-Phosphonooxypyruvate. 3-Phospho-D-glycerate + NAD+ <=> 3-Phosphonooxypyruvate + NADH + H+ (R01513, EC 1.1.1.95). Catalysed by D-3-phosphoglycerate dehydrogenase / 2-oxoglutarate reductase: serA (I6N93_02010).
* L-Serine <=> Pyruvate. L-Serine <=> Pyruvate + Ammonia (R00220, EC 4.3.1.17, 4.3.1.19). Catalysed by L-serine dehydratase: I6N93_08395; threonine dehydratase: ilvA (I6N93_00840).
* L-Serine <=> O-Phospho-L-serine. O-Phospho-L-serine + H2O <=> L-Serine + Orthophosphate (R00582, EC 3.1.3.3). Catalysed by phosphoserine phosphatase: serB (I6N93_14815).
* O-Phospho-L-serine <=> 3-Phosphonooxypyruvate. O-Phospho-L-serine + 2-Oxoglutarate <=> 3-Phosphonooxypyruvate + L-Glutamate (R04173, EC 2.6.1.52). Catalysed by phosphoserine aminotransferase: I6N93_00095, serC (I6N93_09160).
* L-Cystathionine <=> L-Homocysteine. L-Cystathionine + H2O <=> L-Homocysteine + Ammonia + Pyruvate (R01286, EC 4.4.1.13). Catalysed by cysteine-S-conjugate beta-lyase: metC (I6N93_15320).
* 2-(2'-Methylthio)ethylmalic acid <=> 3-(2'-Methylthio)ethylmalic acid (R08620, EC 4.2.1.170). Catalysed by 3-isopropylmalate/(R)-2-methylmalate dehydratase large subunit: leuC.
* 2-Oxo-5-methylthiopentanoic acid <=> Homomethionine. 2-Oxo-5-methylthiopentanoic acid + L-Amino acid <=> Homomethionine + 2-Oxo acid (R08622, EC 2.6.1.-). Catalysed by branched-chain amino acid aminotransferase: ilvE.
* L-Homocysteine <=> L-Methionine. 5-Methyltetrahydropteroyltri-L-glutamate + L-Homocysteine <=> Tetrahydropteroyltri-L-glutamate + L-Methionine (R04405, EC 2.1.1.14). Catalysed by 5-methyltetrahydropteroyltriglutamate--homocysteine methyltransferase: metE (I6N93_00635).
* D-Glycerate <=> 2-Phospho-D-glycerate. D-Glycerate + ATP <=> 2-Phospho-D-glycerate + ADP (R08572, EC 2.7.1.165). Catalysed by glycerate 2-kinase: I6N93_02700.
* 2-Phospho-D-glycerate <=> Phosphoenolpyruvate. 2-Phospho-D-glycerate <=> Phosphoenolpyruvate + H2O (R00658, EC 4.2.1.11). Catalysed by enolase 1/2/3: eno (I6N93_03025).
* 2-Phospho-D-glycerate <=> 3-Phospho-D-glycerate (R01518, EC 5.4.2.11). Catalysed by 2,3-bisphosphoglycerate-dependent phosphoglycerate mutase: gpmA (I6N93_05645), gpmA (I6N93_10065); 2,3-bisphosphoglycerate-dependent phosphoglycerate mutase: gpmB (I6N93_02050).
* Ammonia <=> L-Glutamine. L-Glutamine + H2O <=> L-Glutamate + Ammonia (R00256, EC 3.5.1.2, 6.3.5.5). Catalysed by glutaminase: glsB (I6N93_07790); carbamoyl-phosphate synthase large subunit: carB; carbamoyl-phosphate synthase small subunit: carA.
* L-Proline <=> (S)-1-Pyrroline-5-carboxylate. L-Proline + NAD+ <=> (S)-1-Pyrroline-5-carboxylate + NADH + H+ (R01248, EC 1.5.1.2). Catalysed by pyrroline-5-carboxylate reductase: I6N93_02755, I6N93_14695.
* L-Proline <=> (S)-1-Pyrroline-5-carboxylate. L-Proline + NADP+ <=> (S)-1-Pyrroline-5-carboxylate + NADPH + H+ (R01251, EC 1.5.1.2). Catalysed by pyrroline-5-carboxylate reductase: I6N93_02755, I6N93_14695.
* L-Proline <=> (S)-1-Pyrroline-5-carboxylate. L-Proline + Quinone <=> (S)-1-Pyrroline-5-carboxylate + Hydroquinone (R01253, EC 1.5.5.2). Catalysed by RHH-type transcriptional regulator, proline utilization regulon repressor / proline dehydrogenase / delta 1-pyrroline-5-carboxylate dehydrogenase: putA (I6N93_04715).
* ATP + Glycerol <=> ADP + sn-Glycerol 3-phosphate (R00847, EC 2.7.1.30). Catalysed by glycerol kinase: glpK (I6N93_16195).
* Links Glycerol and Glycerone. Glycerol + NAD+ <=> Glycerone + NADH + H+ (R01034, EC 1.1.1.6). Catalysed by glycerol dehydrogenase: I6N93_04520.
* Phosphatidate <=> CDP-diacylglycerol. CDP-diacylglycerol + H2O <=> CMP + Phosphatidate (R01797, EC 3.6.1.26). Catalysed by CDP-diacylglycerol pyrophosphatase: I6N93_10145.
* CDP-diacylglycerol <=> Phosphatidylserine. CDP-diacylglycerol + L-Serine <=> CMP + Phosphatidylserine (R01800, EC 2.7.8.8). Catalysed by CDP-diacylglycerol---serine O-phosphatidyltransferase: pssA (I6N93_03190).
* Phosphatidylserine <=> Phosphatidylethanolamine. Phosphatidylserine <=> Phosphatidylethanolamine + CO2 (R02055, EC 4.1.1.65). Catalysed by phosphatidylserine decarboxylase: psd (I6N93_01765).
* Phosphatidate <=> CDP-diacylglycerol. CTP + Phosphatidate <=> Diphosphate + CDP-diacylglycerol (R01799, EC 2.7.7.41). Catalysed by phosphatidate cytidylyltransferase: cdsA (I6N93_04420).
* Phosphatidate <=> 1-Acyl-sn-glycerol 3-phosphate. Phosphatidate + CoA <=> 1-Acyl-sn-glycerol 3-phosphate + Acyl-CoA (R02241, EC 2.3.1.51). Catalysed by 1-acyl-sn-glycerol-3-phosphate acyltransferase: I6N93_15375.
* 1,2-Diacyl-sn-glycerol <=> Phosphatidate. ATP + 1,2-Diacyl-sn-glycerol <=> ADP + Phosphatidate (R02240, EC 2.7.1.107). Catalysed by diacylglycerol kinase (ATP): I6N93_14530.
* Phosphatidylcholine <=> (9Z,12Z,15Z)-Octadecatrienoic acid. Phosphatidylcholine + H2O <=> 1-Acyl-sn-glycero-3-phosphocholine + (9Z,12Z,15Z)-Octadecatrienoic acid (R07859, EC 3.1.1.4). Catalysed by phospholipase A1/A2: pldA (I6N93_01075).
* Phosphatidylcholine <=> (9Z,12Z,15Z)-Octadecatrienoic acid. Phosphatidylcholine + H2O <=> 2-Acyl-sn-glycero-3-phosphocholine + (9Z,12Z,15Z)-Octadecatrienoic acid (R07860, EC 3.1.1.32). Catalysed by phospholipase A1/A2: pldA; cGAMP-activated phospholipase: capV (I6N93_12845).

This pathway is Biosynthesis of secondary metabolites - Lonsdalea populi.
KEGG pathway lpop01110
